# Cardiolipin Biosynthesis CL(a-13:0/i-13:0/i-17:0/i-13:0)[rac] (SMP0379698)

Organism: Homo sapiens
Category: Metabolite Pathway / Metabolic

## Description
Cardiolipin (CL) is an important component of the inner mitochondrial membrane where it constitutes about 20% of the total lipid composition. It is essential for the optimal function of numerous enzymes that are involved in mitochondrial energy metabolism (Wikipedia). Cardiolipin biosynthesis occurs mainly in the mitochondria, but there also exists an alternative synthesis route for CDP-diacylglycerol that takes place in the endoplasmic reticulum. This second route may supplement this pathway. All membrane-localized enzymes are coloured dark green in the image. First, dihydroxyacetone phosphate (or glycerone phosphate) from glycolysis is used by the cytosolic enzyme glycerol-3-phosphate dehydrogenase [NAD(+)] to synthesize sn-glycerol 3-phosphate. Second, the mitochondrial outer membrane enzyme glycerol-3-phosphate acyltransferase esterifies an acyl-group to the sn-1 position of sn-glycerol 3-phosphate to form 1-acyl-sn-glycerol 3-phosphate (lysophosphatidic acid or LPA). Third, the enzyme 1-acyl-sn-glycerol-3-phosphate acyltransferase converts LPA into phosphatidic acid (PA or 1,2-diacyl-sn-glycerol 3-phosphate) by esterifying an acyl-group to the sn-2 position of the glycerol backbone. PA is then transferred to the inner mitochondrial membrane to continue cardiolipin synthesis. Fourth, magnesium-dependent phosphatidate cytidylyltransferase catalyzes the conversion of PA into CDP-diacylglycerol. Fifth, CDP-diacylglycerol--glycerol-3-phosphate 3-phosphatidyltransferase synthesizes phosphatidylglycerophosphate (PGP). Sixth, phosphatidylglycerophosphatase and protein-tyrosine phosphatase dephosphorylates PGP to form phosphatidylglycerol (PG). Last, cardiolipin synthase catalyzes the synthesis of cardiolipin by transferring a phosphatidyl group from a second CDP-diacylglycerol to PG. It requires a divalent metal cation cofactor.

## References
PMID 16678169, PMID 21173190, PMID 22409430, PMID 18238778, PMID 16460752, PMID 24549054, PMID 7772607, PMID 14702039, PMID 17974005